Pathway: Biosynthesis of cofactors - Yersinia pestis A1122 (part 1 of 2)
KEGG pathway ypt01240
Organism: Yersinia pestis A1122 (Prokaryotes > Bacteria > Enterobacteria > Yersinia)
Projected from a reference pathway through KEGG orthologs, so not all of it need apply to this organism.
Class: Pathway map

Heme biosynthesis, plants and bacteria, glutamate => heme (module M00121, complete in this genome)
(1) L-Glutamate => L-Glutamyl-tRNA(Glu). tRNA(Glu) + L-Glutamate + ATP <=> L-Glutamyl-tRNA(Glu) + Diphosphate + AMP (R05578, EC 6.1.1.17). Catalysed by glutamyl-tRNA synthetase: gltX (A1122_11060).
(2) L-Glutamyl-tRNA(Glu) => (S)-4-Amino-5-oxopentanoate. L-Glutamyl-tRNA(Glu) + NADPH + H+ <=> (S)-4-Amino-5-oxopentanoate + tRNA(Glu) + NADP+ (R04109, EC 1.2.1.70). Catalysed by glutamyl-tRNA reductase: hemA (A1122_16085).
(3) (S)-4-Amino-5-oxopentanoate => 5-Aminolevulinate. 5-Aminolevulinate <=> (S)-4-Amino-5-oxopentanoate (R02272, EC 5.4.3.8). Catalysed by glutamate-1-semialdehyde 2,1-aminomutase: A1122_08975.
(4) 5-Aminolevulinate => Porphobilinogen. 2 5-Aminolevulinate <=> Porphobilinogen + 2 H2O (R00036, EC 4.2.1.24). Catalysed by porphobilinogen synthase: A1122_06990.
(5) Porphobilinogen => Hydroxymethylbilane. 4 Porphobilinogen + H2O <=> Hydroxymethylbilane + 4 Ammonia (R00084, EC 2.5.1.61). Catalysed by hydroxymethylbilane synthase: hemC (A1122_06585).
(6) Hydroxymethylbilane => Uroporphyrinogen III. Hydroxymethylbilane <=> Uroporphyrinogen III + H2O (R03165, EC 4.2.1.75). Catalysed by uroporphyrinogen-III synthase: hemD (A1122_06580).
(7) Uroporphyrinogen III => Coproporphyrinogen III. Uroporphyrinogen III <=> Coproporphyrinogen III + 4 CO2 (R03197, EC 4.1.1.37). Catalysed by uroporphyrinogen decarboxylase: hemE (A1122_07180).
(8) Coproporphyrinogen III => Protoporphyrinogen IX. Coproporphyrinogen III + Oxygen <=> Protoporphyrinogen IX + 2 CO2 + 2 H2O (R03220, EC 1.3.3.3). Catalysed by coproporphyrinogen III oxidase: A1122_10810. Alternatively: Coproporphyrinogen III + 2 S-Adenosyl-L-methionine <=> Protoporphyrinogen IX + 2 CO2 + 2 L-Methionine + 2 5'-Deoxyadenosine (R06895, EC 1.3.98.3). Catalysed by oxygen-independent coproporphyrinogen III oxidase: A1122_05045.
(9) Protoporphyrinogen IX => Protoporphyrin. Protoporphyrinogen IX + 3 Quinone <=> Protoporphyrin + 3 Hydroquinone (R09489, EC 1.3.5.3). Catalysed by menaquinone-dependent protoporphyrinogen oxidase: hemG (A1122_07045).
(10) Protoporphyrin => Heme. Protoporphyrin + Fe2+ <=> Heme + 2 H+ (R00310, EC 4.98.1.1). Catalysed by protoporphyrin/coproporphyrin ferrochelatase: hemH (A1122_10375).

Riboflavin biosynthesis, plants and bacteria, GTP => riboflavin/FMN/FAD (module M00125, complete in this genome)
(1) GTP => 2,5-Diamino-6-(5-phospho-D-ribosylamino)pyrimidin-4(3H)-one. GTP + 4 H2O <=> Formate + 2,5-Diamino-6-(5-phospho-D-ribosylamino)pyrimidin-4(3H)-one + 2 Orthophosphate (R00425, EC 3.5.4.25). Catalysed by GTP cyclohydrolase II: ribA (A1122_15035).
(2) 2,5-Diamino-6-(5-phospho-D-ribosylamino)pyrimidin-4(3H)-one => 5-Amino-6-(5'-phosphoribosylamino)uracil. 2,5-Diamino-6-(5-phospho-D-ribosylamino)pyrimidin-4(3H)-one + H2O <=> 5-Amino-6-(5'-phosphoribosylamino)uracil + Ammonia (R03459, EC 3.5.4.26). Catalysed by diaminohydroxyphosphoribosylaminopyrimidine deaminase / 5-amino-6-(5-phosphoribosylamino)uracil reductase: ribD (A1122_10045).
(3) 5-Amino-6-(5'-phosphoribosylamino)uracil => 5-Amino-6-(5'-phospho-D-ribitylamino)uracil. 5-Amino-6-(5'-phospho-D-ribitylamino)uracil + NADP+ <=> 5-Amino-6-(5'-phosphoribosylamino)uracil + NADPH + H+ (R03458, EC 1.1.1.193). Catalysed by diaminohydroxyphosphoribosylaminopyrimidine deaminase / 5-amino-6-(5-phosphoribosylamino)uracil reductase: ribD.
(4) 5-Amino-6-(5'-phospho-D-ribitylamino)uracil => 5-Amino-6-(1-D-ribitylamino)uracil. 5-Amino-6-(5'-phospho-D-ribitylamino)uracil + H2O <=> 5-Amino-6-(1-D-ribitylamino)uracil + Orthophosphate (R07280, EC 3.1.3.104). Catalysed by FMN hydrolase / 5-amino-6-(5-phospho-D-ribitylamino)uracil phosphatase: A1122_06625.
(5) New starting compound: D-Ribulose 5-phosphate => L-3,4-Dihydroxybutan-2-one 4-phosphate. D-Ribulose 5-phosphate <=> L-3,4-Dihydroxybutan-2-one 4-phosphate + Formate (R07281, EC 4.1.99.12). Catalysed by 3,4-dihydroxy 2-butanone 4-phosphate synthase: ribB (A1122_01780).
(6) 5-Amino-6-(1-D-ribitylamino)uracil + L-3,4-Dihydroxybutan-2-one 4-phosphate => 6,7-Dimethyl-8-(D-ribityl)lumazine. 5-Amino-6-(1-D-ribitylamino)uracil + L-3,4-Dihydroxybutan-2-one 4-phosphate <=> 6,7-Dimethyl-8-(D-ribityl)lumazine + 2 H2O + Orthophosphate (R04457, EC 2.5.1.78). Catalysed by 6,7-dimethyl-8-ribityllumazine synthase: ribH (A1122_10050).
(7) 6,7-Dimethyl-8-(D-ribityl)lumazine => Riboflavin. 2 6,7-Dimethyl-8-(D-ribityl)lumazine <=> Riboflavin + 5-Amino-6-(1-D-ribitylamino)uracil (R00066, EC 2.5.1.9). Catalysed by riboflavin synthase: A1122_14185.
(8) Riboflavin => FMN. ATP + Riboflavin <=> ADP + FMN (R00549, EC 2.7.1.26). Catalysed by riboflavin kinase / FMN adenylyltransferase: A1122_02715.
(9) FMN => FAD. ATP + FMN <=> Diphosphate + FAD (R00161, EC 2.7.7.2). Catalysed by riboflavin kinase / FMN adenylyltransferase: A1122_02715.

Menaquinone biosynthesis, chorismate (+ polyprenyl-PP) => menaquinol (module M00116, complete in this genome)
(1) Chorismate <=> Isochorismate (R01717, EC 5.4.4.2). Catalysed by menaquinone-specific isochorismate synthase: A1122_13485.
(2) Isochorismate => 2-Succinyl-5-enolpyruvyl-6-hydroxy-3-cyclohexene-1-carboxylate. Isochorismate + 2-Oxoglutarate <=> 2-Succinyl-5-enolpyruvyl-6-hydroxy-3-cyclohexene-1-carboxylate + CO2 (R08165, EC 2.2.1.9). Catalysed by 2-succinyl-5-enolpyruvyl-6-hydroxy-3-cyclohexene-1-carboxylate synthase: A1122_13490.
(3) 2-Succinyl-5-enolpyruvyl-6-hydroxy-3-cyclohexene-1-carboxylate => (1R,6R)-6-Hydroxy-2-succinylcyclohexa-2,4-diene-1-carboxylate. 2-Succinyl-5-enolpyruvyl-6-hydroxy-3-cyclohexene-1-carboxylate <=> (1R,6R)-6-Hydroxy-2-succinylcyclohexa-2,4-diene-1-carboxylate + Pyruvate (R08166, EC 4.2.99.20). Catalysed by 2-succinyl-6-hydroxy-2,4-cyclohexadiene-1-carboxylate synthase: A1122_13495.
(4) (1R,6R)-6-Hydroxy-2-succinylcyclohexa-2,4-diene-1-carboxylate => 2-Succinylbenzoate. 2-Succinylbenzoate + H2O <=> (1R,6R)-6-Hydroxy-2-succinylcyclohexa-2,4-diene-1-carboxylate (R04031, EC 4.2.1.113). Catalysed by o-succinylbenzoate synthase: A1122_13505.
(5) 2-Succinylbenzoate => 2-Succinylbenzoyl-CoA. ATP + 2-Succinylbenzoate + CoA <=> AMP + Diphosphate + 2-Succinylbenzoyl-CoA (R04030, EC 6.2.1.26). Catalysed by o-succinylbenzoate---CoA ligase: A1122_13510.
(6) 2-Succinylbenzoyl-CoA => 1,4-Dihydroxy-2-naphthoyl-CoA. 2-Succinylbenzoyl-CoA <=> 1,4-Dihydroxy-2-naphthoyl-CoA + H2O (R07263, EC 4.1.3.36). Catalysed by naphthoate synthase: A1122_13500.
(7) 1,4-Dihydroxy-2-naphthoyl-CoA => 1,4-Dihydroxy-2-naphthoate. 1,4-Dihydroxy-2-naphthoyl-CoA + H2O <=> 1,4-Dihydroxy-2-naphthoate + CoA (R07262, EC 3.1.2.28). Catalysed by 1,4-dihydroxy-2-naphthoyl-CoA hydrolase: A1122_14115.
(8) 1,4-Dihydroxy-2-naphthoate + all-trans-Polyprenyl diphosphate => Demethylmenaquinol. all-trans-Polyprenyl diphosphate + 1,4-Dihydroxy-2-naphthoate <=> Demethylmenaquinol + Diphosphate + CO2 (R10757, EC 2.5.1.74). Catalysed by 1,4-dihydroxy-2-naphthoate polyprenyltransferase: A1122_04625.
(9) Demethylmenaquinol => Menaquinol. Demethylmenaquinol + S-Adenosyl-L-methionine <=> Menaquinol + S-Adenosyl-L-homocysteine (R09736, EC 2.1.1.163). Catalysed by demethylmenaquinone methyltransferase / 2-methoxy-6-polyprenyl-1,4-benzoquinol methylase: ubiE (A1122_06940).

Ubiquinone biosynthesis, prokaryotes, chorismate (+ polyprenyl-PP) => ubiquinol (module M00117, complete in this genome)
(1) Chorismate <=> 4-Hydroxybenzoate. 4-Hydroxybenzoate + Pyruvate <=> Chorismate (R01302, EC 4.1.3.40). Catalysed by chorismate lyase: ubiC (A1122_03585).
(2) 4-Hydroxybenzoate + all-trans-Polyprenyl diphosphate => 4-Hydroxy-3-polyprenylbenzoate. all-trans-Polyprenyl diphosphate + 4-Hydroxybenzoate <=> 4-Hydroxy-3-polyprenylbenzoate + Diphosphate (R05000, EC 2.5.1.39). Catalysed by 4-hydroxybenzoate polyprenyltransferase: ubiA (A1122_03580).
(3) 4-Hydroxy-3-polyprenylbenzoate => 2-Polyprenylphenol. 2-Polyprenylphenol + CO2 <=> 4-Hydroxy-3-polyprenylbenzoate (R04985, EC 4.1.1.98). Catalysed by 4-hydroxy-3-polyprenylbenzoate decarboxylase: A1122_07000; flavin prenyltransferase: A1122_12170.
(4) 2-Polyprenylphenol => 2-Polyprenyl-6-hydroxyphenol. 2-Polyprenylphenol + NADPH + H+ + Oxygen <=> 2-Polyprenyl-6-hydroxyphenol + NADP+ + H2O (R08768, EC 1.14.13.240). Catalysed by 2-polyprenylphenol 6-hydroxylase: A1122_00475.
(5) 2-Polyprenyl-6-hydroxyphenol => 2-Polyprenyl-6-methoxyphenol. 2-Polyprenyl-6-hydroxyphenol + S-Adenosyl-L-methionine <=> 2-Polyprenyl-6-methoxyphenol + S-Adenosyl-L-homocysteine (R08769, EC 2.1.1.222). Catalysed by 2-polyprenyl-6-hydroxyphenyl methylase / 3-demethylubiquinone-9 3-methyltransferase: A1122_19965.
(6) 2-Polyprenyl-6-methoxyphenol => 2-Methoxy-6-all-trans-polyprenyl-1,4-benzoquinol. 2-Polyprenyl-6-methoxyphenol + Oxygen <=> 2-Methoxy-6-all-trans-polyprenyl-1,4-benzoquinol + H2O (R12658, EC 1.14.13.-). Catalysed by 2-octaprenyl-6-methoxyphenol hydroxylase: A1122_00470.
(7) 2-Methoxy-6-all-trans-polyprenyl-1,4-benzoquinol => 5-Methoxy-2-methyl-3-(all-trans-polyprenyl)benzene-1,4-diol. S-Adenosyl-L-methionine + 2-Methoxy-6-all-trans-polyprenyl-1,4-benzoquinol <=> S-Adenosyl-L-homocysteine + 5-Methoxy-2-methyl-3-(all-trans-polyprenyl)benzene-1,4-diol (R09737, EC 2.1.1.201). Catalysed by demethylmenaquinone methyltransferase / 2-methoxy-6-polyprenyl-1,4-benzoquinol methylase: ubiE.
(8) 5-Methoxy-2-methyl-3-(all-trans-polyprenyl)benzene-1,4-diol => 3-Demethylubiquinol. 5-Methoxy-2-methyl-3-(all-trans-polyprenyl)benzene-1,4-diol + Reduced acceptor + Oxygen <=> 3-Demethylubiquinol + Acceptor + H2O (R12067, EC 1.14.99.60). Catalysed by 3-demethoxyubiquinol 3-hydroxylase: ubiF (A1122_12995).
(9) 3-Demethylubiquinol => Ubiquinol. S-Adenosyl-L-methionine + 3-Demethylubiquinol <=> S-Adenosyl-L-homocysteine + Ubiquinol (R12657, EC 2.1.1.64). Catalysed by 2-polyprenyl-6-hydroxyphenyl methylase / 3-demethylubiquinone-9 3-methyltransferase: A1122_19965.

Tetrahydrofolate biosynthesis, GTP => THF (module M00126, complete in this genome)
(1) GTP => Formamidopyrimidine nucleoside triphosphate. GTP + H2O <=> Formamidopyrimidine nucleoside triphosphate (R00428, EC 3.5.4.16). Catalysed by GTP cyclohydrolase IA: folE (A1122_18390).
(2) Formamidopyrimidine nucleoside triphosphate => 2,5-Diaminopyrimidine nucleoside triphosphate. Formamidopyrimidine nucleoside triphosphate + H2O <=> 2,5-Diaminopyrimidine nucleoside triphosphate + Formate (R05046, EC 3.5.4.16). Catalysed by GTP cyclohydrolase IA: folE.
(3) 2,5-Diaminopyrimidine nucleoside triphosphate <=> 2,5-Diamino-6-(5'-triphosphoryl-3',4'-trihydroxy-2'-oxopentyl)-amino-4-oxopyrimidine (R05048, EC 3.5.4.16). Catalysed by GTP cyclohydrolase IA: folE.
(4) 2,5-Diamino-6-(5'-triphosphoryl-3',4'-trihydroxy-2'-oxopentyl)-amino-4-oxopyrimidine => 7,8-Dihydroneopterin 3'-triphosphate. 7,8-Dihydroneopterin 3'-triphosphate + H2O <=> 2,5-Diamino-6-(5'-triphosphoryl-3',4'-trihydroxy-2'-oxopentyl)-amino-4-oxopyrimidine (R04639, EC 3.5.4.16). Catalysed by GTP cyclohydrolase IA: folE.
(5) 7,8-Dihydroneopterin 3'-triphosphate => Dihydroneopterin phosphate. 7,8-Dihydroneopterin 3'-triphosphate + H2O <=> Dihydroneopterin phosphate + Diphosphate (R04638, EC 3.6.1.67). Catalysed by dihydroneopterin triphosphate diphosphatase: nudB (A1122_15890).
(6) Dihydroneopterin phosphate => 7,8-Dihydroneopterin. Reaction R04621. No gene is listed for this step.
Alternative to steps 5-6: 7,8-Dihydroneopterin 3'-triphosphate => 7,8-Dihydroneopterin. 7,8-Dihydroneopterin 3'-triphosphate + 3 H2O <=> 7,8-Dihydroneopterin + 3 Orthophosphate (R04620, EC 3.1.3.1). Catalysed by alkaline phosphatase: A1122_14650.
(7) 7,8-Dihydroneopterin => 6-(Hydroxymethyl)-7,8-dihydropterin. 7,8-Dihydroneopterin <=> Glycolaldehyde + 6-(Hydroxymethyl)-7,8-dihydropterin (R03504, EC 4.1.2.25). Catalysed by 7,8-dihydroneopterin aldolase/epimerase/oxygenase: folB (A1122_01835).
(8) 6-(Hydroxymethyl)-7,8-dihydropterin => 6-Hydroxymethyl-7,8-dihydropterin diphosphate. ATP + 6-(Hydroxymethyl)-7,8-dihydropterin <=> AMP + 6-Hydroxymethyl-7,8-dihydropterin diphosphate (R03503, EC 2.7.6.3). Catalysed by 2-amino-4-hydroxy-6-hydroxymethyldihydropteridine diphosphokinase: A1122_08915.
(9) From the product of step 7: 6-(Hydroxymethyl)-7,8-dihydropterin => Dihydropteroate. 6-(Hydroxymethyl)-7,8-dihydropterin + 4-Aminobenzoate <=> Dihydropteroate + H2O (R03066, EC 2.5.1.15). Catalysed by dihydropteroate synthase: folP (A1122_08395).
(10) From the product of step 8: 6-Hydroxymethyl-7,8-dihydropterin diphosphate => Dihydropteroate. 6-Hydroxymethyl-7,8-dihydropterin diphosphate + 4-Aminobenzoate <=> Diphosphate + Dihydropteroate (R03067, EC 2.5.1.15). Catalysed by dihydropteroate synthase: folP.
(11) Dihydropteroate => Dihydrofolate. ATP + Dihydropteroate + L-Glutamate <=> ADP + Orthophosphate + Dihydrofolate (R02237, EC 6.3.2.12, 6.3.2.17). Catalysed by dihydrofolate synthase / folylpolyglutamate synthase: A1122_12190.
(12) Dihydrofolate <=> Tetrahydrofolate. Tetrahydrofolate + NAD+ <=> Dihydrofolate + NADH + H+ (R00936, EC 1.5.1.3). Catalysed by dihydrofolate reductase: folA (A1122_02655). Alternatively: Tetrahydrofolate + NADP+ <=> Dihydrofolate + NADPH + H+ (R00939, EC 1.5.1.3). Catalysed by dihydrofolate reductase: folA.

Thiamine biosynthesis, prokaryotes, AIR (+ DXP/tyrosine) => TMP/TPP (module M00127, complete in this genome)
(1) Sulfur-carrier protein => Adenylyl-[sulfur-carrier protein]. Sulfur-carrier protein + ATP <=> Adenylyl-[sulfur-carrier protein] + Diphosphate (R07459, EC 2.7.7.73). Catalysed by sulfur carrier protein ThiS adenylyltransferase: A1122_07155.
(2) Adenylyl-[sulfur-carrier protein] => Thiocarboxy-[sulfur-carrier protein]. [Enzyme]-S-sulfanylcysteine + Adenylyl-[sulfur-carrier protein] + Reduced acceptor <=> AMP + Thiocarboxy-[sulfur-carrier protein] + [Enzyme]-cysteine + Acceptor (R07461, EC 2.8.1.4). Catalysed by tRNA uracil 4-sulfurtransferase: A1122_10095.
(3) New starting compound: L-Tyrosine => Iminoglycine. L-Tyrosine + S-Adenosyl-L-methionine + Reduced acceptor <=> Iminoglycine + 4-Cresol + 5'-Deoxyadenosine + L-Methionine + Acceptor (R10246, EC 4.1.99.19). Catalysed by 2-iminoacetate synthase: thiH (A1122_07140).
(4) 1-Deoxy-D-xylulose 5-phosphate + Iminoglycine + Thiocarboxy-[sulfur-carrier protein] => 2-[(2R,5Z)-2-Carboxy-4-methylthiazol-5(2H)-ylidene]ethyl phosphate. 1-Deoxy-D-xylulose 5-phosphate + Iminoglycine + Thiocarboxy-[sulfur-carrier protein] <=> 2-[(2R,5Z)-2-Carboxy-4-methylthiazol-5(2H)-ylidene]ethyl phosphate + Sulfur-carrier protein + 2 H2O (R10247, EC 2.8.1.10). Catalysed by thiazole synthase: thiG (A1122_07145).
(5) 2-[(2R,5Z)-2-Carboxy-4-methylthiazol-5(2H)-ylidene]ethyl phosphate => 2-(2-Carboxy-4-methylthiazol-5-yl)ethyl phosphate. Reaction R09977. No gene is listed for this step.
(6) New starting compound: Aminoimidazole ribotide => 4-Amino-2-methyl-5-(phosphooxymethyl)pyrimidine. Aminoimidazole ribotide + S-Adenosyl-L-methionine <=> 4-Amino-2-methyl-5-(phosphooxymethyl)pyrimidine + 5'-Deoxyadenosine + L-Methionine + Formate + CO (R03472, EC 4.1.99.17). Catalysed by phosphomethylpyrimidine synthase: A1122_07165.
(7) 4-Amino-2-methyl-5-(phosphooxymethyl)pyrimidine => 4-Amino-5-hydroxymethyl-2-methylpyrimidine diphosphate. ATP + 4-Amino-2-methyl-5-(phosphooxymethyl)pyrimidine <=> ADP + 4-Amino-5-hydroxymethyl-2-methylpyrimidine diphosphate (R04509, EC 2.7.4.7). Catalysed by hydroxymethylpyrimidine/phosphomethylpyrimidine kinase: A1122_11590.
(8) 4-Amino-5-hydroxymethyl-2-methylpyrimidine diphosphate + 2-(2-Carboxy-4-methylthiazol-5-yl)ethyl phosphate => Thiamin monophosphate. 4-Amino-5-hydroxymethyl-2-methylpyrimidine diphosphate + 2-(2-Carboxy-4-methylthiazol-5-yl)ethyl phosphate <=> Thiamin monophosphate + Diphosphate + CO2 (R10712, EC 2.5.1.3). Catalysed by thiamine-phosphate pyrophosphorylase: A1122_07160.
(9) Thiamin monophosphate => Thiamin diphosphate. ATP + Thiamin monophosphate <=> ADP + Thiamin diphosphate (R00617, EC 2.7.4.16). Catalysed by thiamine-monophosphate kinase: A1122_10060.

Siroheme biosynthesis, glutamyl-tRNA => siroheme (module M00846, complete in this genome)
(1) L-Glutamyl-tRNA(Glu) => (S)-4-Amino-5-oxopentanoate. Reaction R04109 (hemA), as in step 2 of module M00121.
(2) (S)-4-Amino-5-oxopentanoate => 5-Aminolevulinate. Reaction R02272 (A1122_08975), as in step 3 of module M00121.
(3) 5-Aminolevulinate => Porphobilinogen. Reaction R00036 (A1122_06990), as in step 4 of module M00121.
(4) Porphobilinogen => Hydroxymethylbilane. Reaction R00084 (hemC), as in step 5 of module M00121.
(5) Hydroxymethylbilane => Uroporphyrinogen III. Reaction R03165 (hemD), as in step 6 of module M00121.
(6) Uroporphyrinogen III => Precorrin 2. 2 S-Adenosyl-L-methionine + Uroporphyrinogen III <=> 2 S-Adenosyl-L-homocysteine + Precorrin 2 (R03194, EC 2.1.1.107). Catalysed by uroporphyrin-III C-methyltransferase / precorrin-2 dehydrogenase / sirohydrochlorin ferrochelatase: cysG (A1122_04355), A1122_09095; uroporphyrin-III C-methyltransferase: A1122_06575.
(7) Precorrin 2 => Sirohydrochlorin. Precorrin 2 + NAD+ <=> Sirohydrochlorin + NADH + H+ (R03947, EC 1.3.1.76). Catalysed by uroporphyrin-III C-methyltransferase / precorrin-2 dehydrogenase / sirohydrochlorin ferrochelatase: cysG, A1122_09095.
(8) Sirohydrochlorin => Siroheme. Siroheme + 2 H+ <=> Fe2+ + Sirohydrochlorin (R02864, EC 4.99.1.4). Catalysed by uroporphyrin-III C-methyltransferase / precorrin-2 dehydrogenase / sirohydrochlorin ferrochelatase: cysG, A1122_09095.

Ubiquinone biosynthesis, O2-independent, prokaryotes, chorismate (+ polyprenyl-PP) => ubiquinol (module M00989, complete in this genome)
(1) Chorismate <=> 4-Hydroxybenzoate. Reaction R01302 (ubiC), as in step 1 of module M00117.
(2) 4-Hydroxybenzoate + all-trans-Polyprenyl diphosphate => 4-Hydroxy-3-polyprenylbenzoate. Reaction R05000 (ubiA), as in step 2 of module M00117.
(3) 4-Hydroxy-3-polyprenylbenzoate => 2-Polyprenylphenol. Reaction R04985 (A1122_07000, A1122_12170), as in step 3 of module M00117.
(4) 2-Polyprenylphenol => 2-Polyprenyl-6-hydroxyphenol. 2-Polyprenylphenol + Prephenate + Acceptor <=> 2-Polyprenyl-6-hydroxyphenol + Phenylpyruvate + CO2 + Reduced acceptor (R13439, EC 1.97.1.15). Catalysed by 2-(all-trans-polyprenyl)phenol 6-hydroxylase (prephenate) UbiU: A1122_08510; 2-(all-trans-polyprenyl)phenol 6-hydroxylase (prephenate) UbiV: A1122_08505.
(5) 2-Polyprenyl-6-hydroxyphenol => 2-Polyprenyl-6-methoxyphenol. Reaction R08769 (A1122_19965), as in step 5 of module M00117.
(6) 2-Polyprenyl-6-methoxyphenol => 2-Methoxy-6-all-trans-polyprenyl-1,4-benzoquinol. 2-Polyprenyl-6-methoxyphenol + Prephenate + Acceptor <=> 2-Methoxy-6-all-trans-polyprenyl-1,4-benzoquinol + Phenylpyruvate + CO2 + Reduced acceptor (R13440, EC 1.97.1.15). Catalysed by 2-(all-trans-polyprenyl)phenol 6-hydroxylase (prephenate) UbiU: A1122_08510; 2-(all-trans-polyprenyl)phenol 6-hydroxylase (prephenate) UbiV: A1122_08505.
(7) 2-Methoxy-6-all-trans-polyprenyl-1,4-benzoquinol => 5-Methoxy-2-methyl-3-(all-trans-polyprenyl)benzene-1,4-diol. Reaction R09737 (ubiE), as in step 7 of module M00117.
(8) 5-Methoxy-2-methyl-3-(all-trans-polyprenyl)benzene-1,4-diol => 3-Demethylubiquinol. 5-Methoxy-2-methyl-3-(all-trans-polyprenyl)benzene-1,4-diol + Prephenate + Acceptor <=> 3-Demethylubiquinol + Phenylpyruvate + CO2 + Reduced acceptor (R13441, EC 1.97.1.15). Catalysed by 2-(all-trans-polyprenyl)phenol 6-hydroxylase (prephenate) UbiU: A1122_08510; 2-(all-trans-polyprenyl)phenol 6-hydroxylase (prephenate) UbiV: A1122_08505.
(9) 3-Demethylubiquinol => Ubiquinol. Reaction R12657 (A1122_19965), as in step 9 of module M00117.

Pyridoxal phosphate biosynthesis, erythrose-4P => pyridoxal-P (module M00124, complete in this genome)
(1) D-Erythrose 4-phosphate <=> 4-Phospho-D-erythronate. D-Erythrose 4-phosphate + NAD+ + H2O <=> 4-Phospho-D-erythronate + NADH + H+ (R01825, EC 1.2.1.72). Catalysed by D-erythrose 4-phosphate dehydrogenase: A1122_00395.
(2) 4-Phospho-D-erythronate <=> 2-Oxo-3-hydroxy-4-phosphobutanoate. 4-Phospho-D-erythronate + NAD+ <=> 2-Oxo-3-hydroxy-4-phosphobutanoate + NADH + H+ (R04210, EC 1.1.1.290). Catalysed by erythronate-4-phosphate dehydrogenase: A1122_12220.
(3) 2-Oxo-3-hydroxy-4-phosphobutanoate <=> O-Phospho-4-hydroxy-L-threonine. O-Phospho-4-hydroxy-L-threonine + 2-Oxoglutarate <=> 2-Oxo-3-hydroxy-4-phosphobutanoate + L-Glutamate (R05085, EC 2.6.1.52). Catalysed by phosphoserine aminotransferase: A1122_19070.
(4) O-Phospho-4-hydroxy-L-threonine => 2-Amino-3-oxo-4-phosphonooxybutyrate. O-Phospho-4-hydroxy-L-threonine + NAD+ <=> 2-Amino-3-oxo-4-phosphonooxybutyrate + NADH + H+ (R05681, EC 1.1.1.262). Catalysed by 4-hydroxythreonine-4-phosphate dehydrogenase: pdxA (A1122_02620).
(5) 2-Amino-3-oxo-4-phosphonooxybutyrate => 3-Amino-2-oxopropyl phosphate. 2-Amino-3-oxo-4-phosphonooxybutyrate <=> 3-Amino-2-oxopropyl phosphate + CO2 (R07406, EC 1.1.1.262). Catalysed by 4-hydroxythreonine-4-phosphate dehydrogenase: pdxA.
(6) 3-Amino-2-oxopropyl phosphate => Pyridoxine phosphate. 3-Amino-2-oxopropyl phosphate + 1-Deoxy-D-xylulose 5-phosphate <=> Pyridoxine phosphate + Orthophosphate + 2 H2O (R05838, EC 2.6.99.2). Catalysed by pyridoxine 5-phosphate synthase: A1122_11975.
(7) Pyridoxine phosphate => Pyridoxal phosphate. Pyridoxine phosphate + Oxygen <=> Hydrogen peroxide + Pyridoxal phosphate (R00278, EC 1.4.3.5). Catalysed by pyridoxamine 5'-phosphate oxidase: A1122_14290.

De novo pyrimidine biosynthesis, glutamine (+ PRPP) => UMP (module M00051, complete in this genome)
(1) L-Glutamine => Carbamoyl phosphate. 2 ATP + L-Glutamine + HCO3- + H2O <=> 2 ADP + Orthophosphate + L-Glutamate + Carbamoyl phosphate (R00575, EC 6.3.5.5). Catalysed by carbamoyl-phosphate synthase large subunit: carB (A1122_02675); carbamoyl-phosphate synthase small subunit: A1122_02680.
